Drug metabolism in Staphylococcus aureus subsp aureus VRS8
Subsystem of AGORA2 Staphylococcus aureus subsp aureus VRS8, a genome-scale metabolic model of Staphylococcus aureus subsp aureus VRS8, version 2.01. It holds 4 reactions and 3 genes.

reaction | equation | compartment | EC | gene rule | PMID
5-aminosalicylic acid acetylation | 5-Aminosalicylic Acid (Mesalamine) [extracellular space] + Acetyl-CoA [cytosol] -> N-Acetyl-5-Aminosalicylic Acid [extracellular space] + Coenzyme A [cytosol] | several | - | 1116221.3.2453_49.peg | -
Glycerone Phosphate Phosphohydrolase (Fostamatinib) | O2 [extracellular space] + R788 (Fostamatinib) [extracellular space] -> Carbon dioxide [extracellular space] + proton [cytosol] + hydrogenphosphate [cytosol] + R406 [extracellular space] | several | - | 1116221.3.2383.peg | -
Cytidine Deaminase (Gemcitabine) | Gemcitabine + Water + proton -> 2,2-Difluorodeoxyuridine + Ammonium | cytosol | - | 1116221.3.1427.peg | -
5-aminosalicylic acid acetylation | Acetyl-CoA [cytosol] + Isoniazid [extracellular space] <-> N-Acetylisoniazid [extracellular space] + Coenzyme A [cytosol] | several | - | 1116221.3.2453_49.peg | -